One subsystem of Path2Models BMID000000140513, a genome-scale metabolic model of Sus scrofa: 8 reactions and 12 genes.
The model assigns no subsystems; reactions are grouped by the KEGG pathway of their KEGG reaction, so a group may be only a fragment of its pathway. Arrows are two-way because the pipeline did not curate directions.

1. MNXR59973_i, EC 2.4.1.175
   UDP + MNXM9291 <-> UDP-N-acetyl-alpha-D-galactosamine + MNXM9256  (intracellular)
   Genes: CSGALNACT2 or CSGALNACT1 or CHSY3 or CHSY1 or CHPF

2. MNXR59972_i, EC 2.4.1.226
   UDP + MNXM9256 <-> UDP-alpha-D-glucuronate(3-) + MNXM9285  (intracellular)
   Genes: 100517065 or CHSY3 or CHSY1 or CHPF

3. MNXR59970_i, EC 2.4.1.174
   UDP + MNXM9285 <-> UDP-N-acetyl-alpha-D-galactosamine + 3-beta-D-Glucuronosyl-3-beta-D-galactosyl-4-beta-D-galactosyl-O-beta-D-xylosylprotein  (intracellular)
   Genes: CSGALNACT2 or CSGALNACT1

4. UDPglucuronate:3-beta-D-galactosyl-4-beta-D-galactosyl-O-beta-D-xylosylprotein D-glucuronosyltransferase, EC 2.4.1.135
   UDP + 3-beta-D-Glucuronosyl-3-beta-D-galactosyl-4-beta-D-galactosyl-O-beta-D-xylosylprotein <-> 3-beta-D-Galactosyl-4-beta-D-galactosyl-O-beta-D-xylosylprotein + UDP-alpha-D-glucuronate(3-)  (intracellular)
   Genes: B3GAT3

5. MNXR59969_i, EC 2.4.1.134
   UDP + 3-beta-D-Galactosyl-4-beta-D-galactosyl-O-beta-D-xylosylprotein <-> UDP-alpha-D-galactose + MNXM9277  (intracellular)
   Genes: B3GALT6

6. MNXR59968_i, EC 2.4.1.133
   UDP + MNXM9277 <-> UDP-alpha-D-galactose + D-Xylosylprotein  (intracellular)
   Genes: B4GALT7

7. MNXR59967_i, EC 2.4.2.26
   H(+) + UDP + D-Xylosylprotein <-> UDP-alpha-D-xylose + Protein serine  (intracellular)
   Genes: XYLT1 or XYLT2

8. Chondroitin-D-glucuronate 5-epimerase, EC 5.1.3.19
   Chondroitin <-> Dermatan  (intracellular)
   Genes: DSE

Genes: B3GAT3, XYLT1, XYLT2, B4GALT7, CSGALNACT2, CSGALNACT1, CHSY3, CHSY1, CHPF, 100517065, B3GALT6, DSE

Subsystem: Glycosaminoglycan biosynthesis - chondroitin sulfate / dermatan sulfate